One subsystem of Lactobacillus apodemi DSM 16634 = JCM 16172 (Tjmoutinho/Lactobacillus), a genome-scale metabolic model of Ligilactobacillus apodemi DSM 16634 = JCM 16172: 8 reactions and 7 genes.
The model file names no subsystems; reactions are grouped by the subsystem or pathway that their identifiers have in BiGG, VMH, KEGG or MetaCyc, so a group may be only a fragment of its pathway.

reaction | equation | compartment | EC | gene rule | PMID
ATP:alpha-D-glucose-1-phosphate adenylyltransferase | ATP + Glucose-1-phosphate ⇌ PPi + ADPglucose | cytosol | 2.7.7.27 | 1423724_._4_._peg_._2071 and 1423724_._4_._peg_._2072 | -
alpha,alpha-Trehalose:orthophosphate beta-D-glucosyltransferase | Phosphate + TRHL ⇌ D-Glucose + beta-D-Glucose 1-phosphate | cytosol | 2.4.1.64 | 1423724_._4_._peg_._1760 | -
Maltose:phosphate 1-beta-D-glucosyltransferase | Phosphate + Maltose ⇌ D-Glucose + beta-D-Glucose 1-phosphate | cytosol | 2.4.1.8 | 1423724_._4_._peg_._1760 | -
alpha,alpha-Trehalose-6-phosphate phosphoglucohydrolase | H2O + Trehalose 6-phosphate ⇌ D-Glucose + D-glucose-6-phosphate | cytosol | 3.2.1.122, 3.2.1.93 | 1423724_._4_._peg_._236 | -
Maltodextrin glucosidase (maltotriose) | H2O + Amylotriose ⇌ D-Glucose + Maltose | cytosol | 2.4.1.8, 3.2.1.20 | 1423724_._4_._peg_._2015 | -
maltose glucohydrolase | H2O + Maltose → 2 D-Glucose | cytosol | 3.2.1.20 | 1423724_._4_._peg_._2015 | -
beta-D-Glucose 1-phosphate 1,6-phosphomutase | beta-D-Glucose 1-phosphate ⇌ beta-D-Glucose 6-phosphate | cytosol | 5.4.2.6 | 1423724_._4_._peg_._1759 or 1423724_._4_._peg_._1759 | -
3-phospho-D-glyceroyl-phosphate:alpha-D-glucose-1-phosphate 6-phosphotransferase | H+ + Glucose-1-phosphate + 1,3-Bisphospho-D-glycerate ⇌ 3-Phosphoglycerate + alpha-D-glucose-1,6-biphosphate | cytosol | 2.7.1.106 | 1423724_._4_._peg_._1291 | -

Subsystem: Starch and sucrose metabolism